Lysine biosynthesis in Anaerosporobacter mobilis DSM 15930
Subsystem of EMBL GEMs Anaerosporobacter mobilis DSM 15930, a genome-scale metabolic model of Anaerosporobacter mobilis DSM 15930. It holds 3 reactions and 1 gene.
The model file names no subsystems; reactions are grouped by the subsystem or pathway that their identifiers have in BiGG, VMH, KEGG or MetaCyc, so a group may be only a fragment of its pathway.

- Acetyl-CoA + H2O + 2,3,4,5-Tetrahydrodipicolinate => CoA + N-Acetyl-L-2-amino-6-oxopimelate in the cytosol. L-2,3,4,5-tetrahydrodipicolinate N2-acetyltransferase (EC 2.3.1.89), no gene assigned.
- L-Glutamate + N-Acetyl-L-2-amino-6-oxopimelate <=> 2-Oxoglutarate + N6-Acetyl-LL-2,6-diaminoheptanedioate in the cytosol. E N-acetyl-L,L-diaminopimelate aminotransferase (EC 2.6.1.-), encoded by WP_073288577.1.
- H2O + N6-Acetyl-LL-2,6-diaminoheptanedioate <=> LL-2,6-Diaminoheptanedioate + Acetate in the cytosol. N-acetyl-L,L-diaminopimelate deacetylase (EC 3.5.1.47), no gene assigned.